iGC535_Toluene (abzuniga22/gem3): Purine metabolism
Organism: Nitrosomonas europaea
19 reactions and 17 genes.

reaction | equation | compartment | EC | gene rule | PMID
ADSS: Adenylosuccinate synthase | L-Aspartate + GTP + IMP -> N6-(1,2-Dicarboxyethyl)-AMP + GDP + 2 H+ + Phosphate | cytosol | 6.3.4.4 | ALW85_RS06670 | -
ADSL1r: Adenylsuccinate lyase | N6-(1,2-Dicarboxyethyl)-AMP -> AMP + Fumarate | cytosol | 4.3.2.2 | ALW85_RS10150 | -
ALLTN: Allantoinase | Allantoin + H2O -> Allantoate + H+ | cytosol | 3.5.2.5 | ALW85_RS08680 | -
GTPDPK: GTP diphosphokinase | ATP + GTP -> AMP + Guanosine 3'-diphosphate 5'-triphosphate + H+ | cytosol | 2.7.6.5 | ALW85_RS01940 | -
IMPC: IMP cyclohydrolase | H2O + IMP <-> 5-Formamido-1-(5-phospho-D-ribosyl)imidazole-4-carboxamide | cytosol | 2.1.2.3, 3.5.4.10 | ALW85_RS04580 | -
AICART: Phosphoribosylaminoimidazolecarboxamide formyltransferase | 10-Formyltetrahydrofolate + 5-Amino-1-(5-Phospho-D-ribosyl)imidazole-4-carboxamide <-> 5-Formamido-1-(5-phospho-D-ribosyl)imidazole-4-carboxamide + 5,6,7,8-Tetrahydrofolate | cytosol | 2.1.2.3 | ALW85_RS04580 | -
GARFT: Phosphoribosylglycinamide formyltransferase | 10-Formyltetrahydrofolate + N1-(5-Phospho-D-ribosyl)glycinamide <-> N2-Formyl-N1-(5-phospho-D-ribosyl)glycinamide + H+ + 5,6,7,8-Tetrahydrofolate | cytosol | 2.1.2.2 | ALW85_RS00485 | -
PRFGS: Phosphoribosylformylglycinamidine synthase | ATP + N2-Formyl-N1-(5-phospho-D-ribosyl)glycinamide + L-Glutamine + H2O -> ADP + 2-(Formamido)-N1-(5-phospho-D-ribosyl)acetamidine + L-Glutamate + H+ + Phosphate | cytosol | 6.3.5.3 | ALW85_RS00110 | -
PRAIS: Phosphoribosylaminoimidazole synthase | ATP + 2-(Formamido)-N1-(5-phospho-D-ribosyl)acetamidine -> ADP + 5-amino-1-(5-phospho-D-ribosyl)imidazole + 2 H+ + Phosphate | cytosol | 6.3.3.1 | ALW85_RS00490 | -
AIRCr: Phosphoribosylaminoimidazole carboxylase | 5-amino-1-(5-phospho-D-ribosyl)imidazole + CO2 <-> 5-amino-1-(5-phospho-D-ribosyl)imidazole-4-carboxylate + H+ | cytosol | 4.1.1.21 | ALW85_RS04540 | -
PRASCSi: Phosphoribosylaminoimidazolesuccinocarboxamide synthase | 5-amino-1-(5-phospho-D-ribosyl)imidazole-4-carboxylate + L-Aspartate + ATP <-> (S)-2-[5-Amino-1-(5-phospho-D-ribosyl)imidazole-4-carboxamido]succinate + ADP + H+ + Phosphate | cytosol | 6.3.2.6 | ALW85_RS04530 | -
ADSL2r: Adenylosuccinate lyase | (S)-2-[5-Amino-1-(5-phospho-D-ribosyl)imidazole-4-carboxamido]succinate -> 5-Amino-1-(5-Phospho-D-ribosyl)imidazole-4-carboxamide + Fumarate | cytosol | 4.3.2.2 | ALW85_RS10150 | -
IMPD: IMP dehydrogenase | H2O + IMP + NAD+ -> H+ + NADH + Xanthosine 5'-phosphate | cytosol | 1.1.1.205 | ALW85_RS00525 | -
GMPS2: GMP synthase | ATP + L-Glutamine + H2O + Xanthosine 5'-phosphate -> AMP + L-Glutamate + GMP + 2 H+ + Diphosphate | cytosol | 6.3.5.2 | ALW85_RS00520 | -
GK1: Guanylate kinase (GMP:ATP) | ATP + GMP <-> ADP + GDP | cytosol | 2.7.4.8 | ALW85_RS11780 | -
PPM: Phosphopentomutase | Alpha-D-Ribose 1-phosphate <-> Alpha-D-Ribose 5-phosphate | cytosol | 5.4.2, 5.4.2.2, 5.4.2.7 | ALW85_RS09865 | -
PRPPS: Phosphoribosylpyrophosphate synthetase | ATP + Alpha-D-Ribose 5-phosphate <-> AMP + H+ + 5-Phospho-alpha-D-ribose 1-diphosphate | cytosol | 2.7.6.1 | ALW85_RS09515 | -
GLUPRT: Glutamine phosphoribosyldiphosphate amidotransferase | L-Glutamine + H2O + 5-Phospho-alpha-D-ribose 1-diphosphate -> L-Glutamate + Diphosphate + 5-Phospho-beta-D-ribosylamine | cytosol | 2.4.2.14 | ALW85_RS03650 | -
PRAGSr: Phosphoribosylglycinamide synthase | ATP + Glycine + 5-Phospho-beta-D-ribosylamine -> ADP + N1-(5-Phospho-D-ribosyl)glycinamide + H+ + Phosphate | cytosol | 6.3.4.13 | ALW85_RS04585 | -

Genes: ALW85_RS10150, ALW85_RS06670, ALW85_RS04580, ALW85_RS04540, ALW85_RS08680, ALW85_RS00485, ALW85_RS11780, ALW85_RS03650, ALW85_RS00520, ALW85_RS01940, ALW85_RS00525, ALW85_RS04585, ALW85_RS00490, ALW85_RS04530, ALW85_RS00110, ALW85_RS09515, ALW85_RS09865